Pathway: Butanoate metabolism - Listeria monocytogenes 08-5578 (serotype 1/2a)
KEGG pathway lmn00650
Organism: Listeria monocytogenes 08-5578 (serotype 1/2a) (Prokaryotes > Bacteria > Bacilli > Listeria)
Derived from the reference map by orthology, which does not show that the pathway is active here.
Class: Metabolism > Carbohydrate metabolism

GABA (gamma-Aminobutyrate) shunt (module M00027, partly present)
1) L-Glutamate => 4-Aminobutanoate. L-Glutamate <=> 4-Aminobutanoate + CO2 (R00261, EC 4.1.1.15). Catalysed by glutamate decarboxylase: LM5578_0480, LM5578_2562, LM5578_2629.
2) 4-Aminobutanoate <=> Succinate semialdehyde. Reaction R01648 or R10178. No gene is listed for this step.
3) Succinate semialdehyde => Succinate. Succinate semialdehyde + NAD+ + H2O <=> Succinate + NADH + H+ (R00713, EC 1.2.1.16). Catalysed by succinate-semialdehyde dehydrogenase / glutarate-semialdehyde dehydrogenase: LM5578_0994. Alternatively: Succinate semialdehyde + NADP+ + H2O <=> Succinate + NADPH + H+ (R00714, EC 1.2.1.16, 1.2.1.79). Catalysed by succinate-semialdehyde dehydrogenase / glutarate-semialdehyde dehydrogenase: LM5578_0994.

Further reactions
- Acetyl-CoA <=> Acetoacetyl-CoA. 2 Acetyl-CoA <=> CoA + Acetoacetyl-CoA (R00238, EC 2.3.1.9). Catalysed by acetyl-CoA C-acetyltransferase: LM5578_1555.
- Acetoacetyl-CoA + Acetyl-CoA => (S)-3-Hydroxy-3-methylglutaryl-CoA. (S)-3-Hydroxy-3-methylglutaryl-CoA + CoA <=> Acetyl-CoA + H2O + Acetoacetyl-CoA (R01978, EC 2.3.3.10). Catalysed by hydroxymethylglutaryl-CoA synthase: LM5578_1556.
- Pyruvate => Acetyl-CoA. Acetyl-CoA + Formate <=> CoA + Pyruvate (R00212, EC 2.3.1.54). Catalysed by formate C-acetyltransferase: pflB (LM5578_1547), pflA (LM5578_2118).
- Pyruvate => (S)-2-Acetolactate. (S)-2-Acetolactate + CO2 <=> 2 Pyruvate (R00226, EC 2.2.1.6). Catalysed by acetolactate synthase I/II/III large subunit: ilvB (LM5578_2185), alsS (LM5578_2208); acetolactate synthase I/III small subunit: ilvN (LM5578_2186).
- (S)-2-Acetolactate => (R)-Acetoin. (S)-2-Acetolactate <=> (R)-Acetoin + CO2 (R02948, EC 4.1.1.5). Catalysed by acetolactate decarboxylase: LM5578_2194.
- Pyruvate => Acetyl-CoA. 2 Reduced ferredoxin + Acetyl-CoA + CO2 + 2 H+ <=> 2 Oxidized ferredoxin + Pyruvate + CoA (R01196, EC 1.2.7.1). Catalysed by pyruvate-ferredoxin/flavodoxin oxidoreductase: nifJ (LM5578_0908).
- Butanal => Butanoyl-CoA. Butanal + CoA + NAD+ <=> Butanoyl-CoA + NADH + H+ (R01172, EC 1.2.1.10). Catalysed by acetaldehyde dehydrogenase (acetylating): LM5578_1252; acetaldehyde dehydrogenase / alcohol dehydrogenase: LM5578_1781.
- Butanoyl-CoA <=> Butanoylphosphate. Butanoyl-CoA + Orthophosphate <=> CoA + Butanoylphosphate (R01174, EC 2.3.1.19). Catalysed by phosphate butyryltransferase: LM5578_1508.
- Butanoic acid <=> Butanoylphosphate. ATP + Butanoic acid <=> ADP + Butanoylphosphate (R01688, EC 2.7.2.7). Catalysed by butyrate kinase: buk (LM5578_1509).

Compounds on the reference map, across all species
Pyruvate; Acetyl-CoA; L-Glutamate; 2-Oxoglutarate; Succinate; Succinyl-CoA; Fumarate; Methanol; Butanoyl-CoA; Acetoacetate; Acetone; Succinate semialdehyde; Butanoic acid; Acetoacetyl-CoA; 4-Aminobutanoate; (S)-3-Hydroxy-3-methylglutaryl-CoA; (R)-Malate; Diacetyl; (R)-Acetoin; Crotonoyl-CoA; 4-Hydroxybutanoic acid; (R)-3-Hydroxybutanoate; (S)-3-Hydroxybutanoyl-CoA; Maleic acid; Butanal; (S)-Acetoin; Propan-2-ol; Vinylacetyl-CoA; Glutaconyl-1-CoA; Butanoylphosphate; 2-Hydroxyglutarate; (R,R)-Butane-2,3-diol; (S,S)-Butane-2,3-diol; 2-Hydroxyglutaryl-CoA; (R)-3-Hydroxybutanoyl-CoA; (R)-3-((R)-3-Hydroxybutanoyloxy)butanoate; (S)-2-Acetolactate; 1-Butanol; Poly-beta-hydroxybutyrate; 3-Butynoate; 3-Butyn-1-al; 3-Butyn-1-ol; 4-Hydroxybutyryl-CoA; Methyl acetate; meso-2,3-Butanediol; Propane; Butane

Related pathways
- Glycolysis / Gluconeogenesis; Citrate cycle (TCA cycle); Alanine, aspartate and glutamate metabolism; Arginine and proline metabolism; Pyruvate metabolism; Vitamin B6 metabolism
